glycolysis V (Pyrococcus) in Bifidobacterium catenulatum DSM 16992 = JCM 1194 = LMG 11043
Subsystem of Generated by homology with MetaCyc database (JunGeng/Microbiota-D3), a genome-scale metabolic model of Bifidobacterium catenulatum DSM 16992 = JCM 1194 = LMG 11043. It holds 5 reactions and 6 genes.

reaction | equation | compartment | EC | gene rule | PMID
F16ALDOLASE-RXN: fructose-bisphosphate aldolase;fructose-1,6-bisphosphate aldolase;D-fructose-1,6-bisphosphate D-glyceraldehyde-3-phosphate-lyase (glycerone-phosphate-forming);fructose bisphosphate aldolase;D-fructose 1,6-bisphosphate aldolase | beta-D-fructose 1,6-bisphosphate <-> glycerone phosphate + D-glyceraldehyde 3-phosphate | system | 4.1.2.13 | fbaA | -
TRIOSEPISOMERIZATION-RXN: triose phosphate isomerase;D-glyceraldehyde-3-phosphate aldose-ketose-isomerase;triosephosphate isomerase;triose-phosphate isomerase | D-glyceraldehyde 3-phosphate <-> glycerone phosphate | system | 5.3.1.1 | tpiA or BBCT_RS04760 | -
2PGADEHYDRAT-RXN: enolase;phosphoglycerate enolase;phosphopyruvate hydratase | 2-phospho-D-glycerate <-> phosphoenolpyruvate + H2O | system | 4.2.1.11 | eno | -
PEPDEPHOS-RXN: pyruvate kinase | ADP + phosphoenolpyruvate + H+ -> ATP + pyruvate | system | 2.7.1.40 | pyk | -
PGLUCISOM-RXN: phosphohexose isomerase;phosphoglucose isomerase;glucose-6-phosphate isomerase;Glucose-6-phosphate isomerase;glucose 6-phosphate isomerase | D-glucose-6-phosphate <-> beta-D-fructofuranose 6-phosphate | system | 5.3.1.9 | pgi | -